One subsystem of 459472.19 (emmamglass/ProbioticsAndWomensHealth), a genome-scale metabolic model of Planococcus glaciei: 87 reactions and 122 genes.
The model file names no subsystems; reactions are grouped by the subsystem or pathway that their identifiers have in BiGG, VMH, KEGG or MetaCyc, so a group may be only a fragment of its pathway.
Identifiers like pln:Plano_0946 are KEGG genes, often of other species, which seem to stand in for this genome's matching genes.

1. 5'-Nucleotidase, EC 3.1.3.5
   H2O + AMP → Adenosine + Phosphate  (cytosol)
   Genes: pln:Plano_0946 or pana:BBH88_07145 or bih:BIP78_1623 or ppol:X809_07520 or balt:CFN77_04650 or bana:BARAN1_0251 or caqu:CAQU_08040 or bcir:C2I06_22655

2. N-Ribosyladenine Ribohydrolase, EC 3.2.2.1, 3.2.2.7
   H2O + Adenosine ⇌ Adenine + beta-D-Ribofuranose  (cytosol)
   Genes: pgq:FK545_05550 or amih:CO731_00207

3. ADENPRIBOSYLTRAN-RXN, EC 2.4.2.7, 2.4.2.8
   PRPP + Adenine → PPi + AMP + H+  (cytosol)
   Genes: pgq:FK545_15565 or pgq:FK545_07645 or syf:Synpcc7942_2454

4. Adenine aminohydrolase, EC 3.5.4.2
   H2O + H+ + Adenine ⇌ NH3 + HYXN  (cytosol)
   Genes: pgq:FK545_12720 or pana:BBH88_16895

5. Inosinase, EC 3.2.2.1, 3.2.2.2
   H2O + Inosine ⇌ HYXN + beta-D-Ribofuranose  (cytosol)
   Genes: pgq:FK545_05550 or amih:CO731_00207

6. Hypoxanthine Phosphoribosyltransferase, EC 2.4.2.8
   PRPP + HYXN → PPi + H+ + IMP  (cytosol)
   Genes: pgq:FK545_07645

7. 5'-AMP nucleotidase, EC 3.1.3.5, 3.1.3.99
   IMP + H2O ⇌ Inosine + Phosphate  (cytosol)
   Genes: pln:Plano_0946 or pana:BBH88_07145 or bih:BIP78_1623 or ppol:X809_07520 or balt:CFN77_04650 or bana:BARAN1_0251 or caqu:CAQU_08040 or bcir:C2I06_22655

8. IMP dehydrogenase, EC 1.1.1.205
   H2O + NAD + IMP ⇌ NADH + H+ + XMP  (cytosol)
   Genes: mol:YLM1_0624 or sgq:SGLAD_v1c08870 or adp:NCTC12871_00118 or cag:Cagg_3391 or pgq:FK545_07360 or nso:NIASO_18335

9. Xanthosine 5'-Phosphate Phosphohydrolase, EC 3.1.3.5
   XMP + H2O → Xanthosine + Phosphate  (cytosol)
   Genes: pln:Plano_0946 or pana:BBH88_07145 or bih:BIP78_1623 or ppol:X809_07520 or balt:CFN77_04650 or bana:BARAN1_0251 or caqu:CAQU_08040 or bcir:C2I06_22655

10. RXN0-363, EC 3.2.2.1, 3.2.2.8
   H2O + Xanthosine ⇌ D-Ribose + XAN  (cytosol)
   Genes: pgq:FK545_05550 or amih:CO731_00207

11. Xmp:Pyrophosphate Phosphoribosyltransferase, EC 2.4.2.22, 2.4.2.8
   PRPP + XAN → PPi + H+ + XMP  (cytosol)
   Genes: pgq:FK545_07645 or pgq:FK545_08995 or gli:GLN3_01135

12. Gmp Synthetase, EC 6.3.4.1, 6.3.5.2
   ATP + NH3 + XMP → PPi + AMP + 3 H+ + GMP  (cytosol)
   Genes: pln:Plano_0726

13. 5'-AMP nucleotidase, EC 3.1.3.5
   H2O + GMP ⇌ Guanosine + Phosphate  (cytosol)
   Genes: pln:Plano_0946 or pana:BBH88_07145 or bih:BIP78_1623 or ppol:X809_07520 or balt:CFN77_04650 or bana:BARAN1_0251 or caqu:CAQU_08040 or bcir:C2I06_22655

14. Guanosine ribohydrolase, EC 3.2.2.1
   H2O + Guanosine ⇌ Guanine + beta-D-Ribofuranose  (cytosol)
   Genes: pgq:FK545_05550 or amih:CO731_00207

15. Guanine Deaminase, EC 3.5.4.3
   Guanine + H2O + H+ → XAN + NH3  (cytosol)
   Genes: pgq:FK545_06495

16. Xanthosine:Orthophosphate Ribosyltransferase, EC 2.4.2.-, 2.4.2.1
   XAN + Ribose 1-phosphate → Phosphate + Xanthosine  (cytosol)
   Genes: pgq:FK545_18845 or paej:H70737_03175

17. Diphosphate 5-Phospho-Alpha-D-Ribosyltransferase, EC 2.4.2.22, 2.4.2.7, 2.4.2.8
   PRPP + Guanine → PPi + H+ + GMP  (cytosol)
   Genes: pgq:FK545_15565 or pgq:FK545_07645 or pgq:FK545_08995 or gli:GLN3_01135 or syf:Synpcc7942_2454

18. Guanylate Kinase, EC 2.7.4.8
   ATP + H+ + GMP ⇌ GDP + ADP  (cytosol)
   Genes: pgq:FK545_00410

19. Inosine-5'-Phosphate:Nadp+ Oxidoreductase (Aminating), EC 1.6.6.8, 1.7.1.7
   NADPH + 2 H+ + GMP → NADP + NH3 + IMP  (cytosol)
   Genes: ppla:BBI15_10215

20. ADENYLOSUCCINATE-SYNTHASE-RXN, EC 6.3.4.4
   GTP + L-Aspartate + IMP → Adenylosuccinate + Phosphate + GDP + 2 H+  (cytosol)
   Genes: pgq:FK545_07185

21. 6-N-(1,2-dicarboxyethyl)AMP AMP-lyase, EC 4.3.2.2
   Adenylosuccinate ⇌ AMP + Fumarate  (cytosol)
   Genes: pdg:BCM40_11965

22. 6-N-(1,2-Dicarboxyethyl)Amp Amp-Lyase, EC 4.3.2.2
   SAICAR ⇌ Fumarate + AICAR  (cytosol)
   Genes: pdg:BCM40_11965

23. 10-Formyltetrahydrofolate:5'-phosphoribosyl-5-amino-4-, EC 2.1.2.3
   10-Formyltetrahydrofolate + AICAR ⇌ FAICAR + Tetrahydrofolate  (cytosol)
   Genes: pln:Plano_0740

24. Phosphoribosylglycinamide Formyltransferase, EC 2.1.2.2
   10-Formyltetrahydrofolate + GAR ⇌ H+ + Tetrahydrofolate + N-Formyl-GAR  (cytosol)
   Genes: pgq:FK545_12700 or pgq:FK545_02415

25. Phosphoribosylformylglycinamidine Synthase, EC 6.3.5.3
   H2O + ATP + L-Glutamine + N-Formyl-GAR → ADP + Phosphate + L-Glutamate + H+ + 5'-Phosphoribosylformylglycinamidine  (cytosol)
   Genes: taci:TDSAC_1210 or hco:LOKO_01542

26. Phosphoribosylformylglycinamidine Cyclo-Ligase, EC 6.3.3.1
   5'-Phosphoribosylformylglycinamidine + ATP ⇌ ADP + Phosphate + AIR + H+  (cytosol)
   Genes: bpro:PMF13cell1_05378 or kbs:EPA93_31380 or play:DNR44_016025

27. 5-Amino-1-(5-Phospho-D-Ribosyl)Imidazole:Carbon-Dioxide Ligase (Adp-Forming), EC 6.3.4.18
   ATP + H2CO3 + AIR → 5-phosphoribosyl-5-carboxyaminoimidazole + ADP + Phosphate + 2 H+  (cytosol)
   Genes: pfae:AJGP001_04605

28. IMP 1,2-hydrolase (decyclizing), EC 2.1.2.3, 3.5.4.10
   FAICAR → H2O + IMP  (cytosol)
   Genes: pln:Plano_0740

29. Deoxyguanosine:orthophosphate ribosyltransferase, EC 2.4.2.1, 2.4.2.4
   Guanine + deoxyribose-1-phosphate → Phosphate + Deoxyguanosine  (cytosol)
   Genes: pgq:FK545_18845 or paej:H70737_03175

30. dGTP triphosphohydrolase, EC 3.1.5.1
   H2O + dGTP ⇌ Triphosphate + Deoxyguanosine + H+  (cytosol)
   Genes: scs:Sta7437_0942

31. ATP:deoxyguanosine 5'-phosphotransferase, EC 2.7.1.113
   ATP + Deoxyguanosine ⇌ ADP + H+ + dGMP  (cytosol)
   Genes: pbf:CFX0092_A0879 or pfae:AJGP001_00100

32. 2'-Deoxyguanosine 5'-monophosphate phosphohydrolase, EC 3.1.3.5
   dGMP + H2O → Deoxyguanosine + Phosphate  (cytosol)
   Genes: pln:Plano_0946 or pana:BBH88_07145 or bih:BIP78_1623 or ppol:X809_07520 or balt:CFN77_04650 or bana:BARAN1_0251 or caqu:CAQU_08040 or mmk:MU9_2561 or bcir:C2I06_22655

33. Dgmp Phosphotransferase, EC 2.7.4.12, 2.7.4.8
   ATP + H+ + dGMP ⇌ dGDP + ADP  (cytosol)
   Genes: pgq:FK545_00410

34. dATP:pyruvate O2-phosphotransferase, EC 2.7.1.40
   Phosphoenolpyruvate + H+ + dGDP ⇌ dGTP + Pyruvate  (cytosol)
   Genes: phc:BBI08_02255

35. GTP:pyruvate 2-O-phosphotransferase, EC 2.7.1.40
   GDP + Phosphoenolpyruvate + H+ ⇌ Pyruvate + GTP  (cytosol)
   Genes: phc:BBI08_02255

36. dATP:pyruvate 2-O-phosphotransferase, EC 2.7.1.40
   dADP + Phosphoenolpyruvate + H+ ⇌ dATP + Pyruvate  (cytosol)
   Genes: phc:BBI08_02255

37. Dadp Phosphotransferase, EC 2.7.4.6
   ATP + dADP ⇌ ADP + dATP  (cytosol)
   Genes: pgq:FK545_19305

38. 2'-Deoxyguanosine 5'-triphosphate diphosphohydrolase, EC 3.6.1.-, 3.6.1.19
   H2O + dGTP → PPi + 2 H+ + dGMP  (cytosol)
   Genes: theu:HPC62_06350 or pgq:FK545_15225 or gct:GC56T3_0826

39. Dgdp Phosphotransferase, EC 2.7.4.6
   ATP + dGDP ⇌ ADP + dGTP  (cytosol)
   Genes: pgq:FK545_19305

40. 2'-Deoxyguanosine 5'-diphosphate:oxidized-thioredoxin, EC 1.17.4.1
   GDP + trdrd ⇌ H2O + dGDP + trdox  (cytosol)
   Genes: pgq:FK545_06365 or pln:Plano_1342 or pdg:BCM40_00760 or mkr:MKOR_38700

41. 2'-Deoxyadenosine 5'-diphosphate:oxidized-thioredoxin, EC 1.17.4.1
   ADP + trdrd ⇌ H2O + dADP + trdox  (cytosol)
   Genes: pgq:FK545_06365 or pln:Plano_1342 or pdg:BCM40_00760 or mkr:MKOR_38700

42. Atp:Damp Phosphotransferase, EC 2.7.4.11, 2.7.4.3
   ATP + H+ + dAMP ⇌ ADP + dADP  (cytosol)
   Genes: pgq:FK545_08085

43. Purine Nucleoside Phosphorylase, EC 2.4.2.1, 2.4.2.15
   Guanine + Ribose 1-phosphate → Phosphate + Guanosine  (cytosol)
   Genes: pgq:FK545_18845 or paej:H70737_03175

44. GMP synthase, EC 6.3.5.2
   H2O + ATP + L-Glutamine + XMP → PPi + AMP + L-Glutamate + 3 H+ + GMP  (cytosol)
   Genes: pln:Plano_0726

45. Inosine:Phosphate Alpha-D-Ribosyltransferase, EC 2.4.2.1, 2.4.2.15
   HYXN + Ribose 1-phosphate → Phosphate + Inosine  (cytosol)
   Genes: pgq:FK545_18845 or paej:H70737_03175

46. Deoxyinosine:orthophosphate ribosyltransferase, EC 2.4.2.1, 2.4.2.4
   HYXN + deoxyribose-1-phosphate → Deoxyinosine + Phosphate  (cytosol)
   Genes: pgq:FK545_18845 or paej:H70737_03175

47. Purine Nucleoside Phosphorylase, EC 2.4.2.1
   Phosphate + Adenosine ⇌ Adenine + Ribose 1-phosphate  (cytosol)
   Genes: pgq:FK545_18845 or paej:H70737_03175

48. Deoxyadenosine:orthophosphate ribosyltransferase, EC 2.4.2.1
   Adenine + deoxyribose-1-phosphate → Phosphate + Deoxyadenosine  (cytosol)
   Genes: pgq:FK545_18845 or paej:H70737_03175

49. ATP:deoxyadenosine 5'-phosphotransferase, EC 2.7.1.76
   ATP + Deoxyadenosine ⇌ ADP + H+ + dAMP  (cytosol)
   Genes: play:DNR44_003570

50. 2'-Deoxyadenosine 5'-monophosphate phosphohydrolase, EC 3.1.3.5
   dAMP + H2O → Deoxyadenosine + Phosphate  (cytosol)
   Genes: pln:Plano_0946 or pana:BBH88_07145 or bih:BIP78_1623 or ppol:X809_07520 or balt:CFN77_04650 or bana:BARAN1_0251 or caqu:CAQU_08040 or mmk:MU9_2561 or bcir:C2I06_22655

51. ADENOSINE-KINASE-RXN, EC 2.7.1.20, 2.7.1.74
   ATP + Adenosine → ADP + AMP + H+  (cytosol)
   Genes: play:DNR44_003570

52. Sulfate Adenylyltransferase, EC 2.7.7.4
   APS + PPi → Sulfate + ATP  (cytosol)
   Genes: fer:FNB15_04195 or bcee:V568_102001 or bob:GN304_01215 or gur:Gura_3828 or pmob:HG718_01310 or azl:AZL_009320 or oce:GU3_10810 or rpe:RPE_1761

53. Adenylylsulfate Kinase, EC 2.7.1.25
   ATP + APS ⇌ 3-phosphoadenylylsulfate + ADP + H+  (cytosol)
   Genes: fer:FNB15_04195 or bcee:V568_102001 or bob:GN304_01215 or gur:Gura_3828 or pmob:HG718_01310 or azl:AZL_009320 or oce:GU3_10810 or rpe:RPE_1761

54. 3.6.4.9-RXN, EC 3.6.1.15, 3.6.1.3, 3.6.1.5
   H2O + ATP → ADP + Phosphate + H+  (cytosol)
   Genes: pana:BBH88_10545 or aaxa:NCTC10138_00241 or plx:CW734_16130 or plut:EI981_02070 or ton:TON_0835 or cohn:KCTCHS21_35980 or gps:C427_1952 or tpep:A0127_10090 or cmq:B840_02390 or gms:SOIL9_02260 or play:DNR44_004585 or ccb:Clocel_1523 or acl:ACL_1132 or coh:EAV92_14570

55. Allantoate deiminase, EC 3.5.3.9
   Allantoate + H2O + 2 H+ ⇌ Ureidoglycine + CO2 + NH3  (cytosol)
   Genes: pana:BBH88_08200 or pgq:FK545_04505

56. Adenylate Cyclase, Nucleus, EC 4.6.1.1
   ATP → cAMP + PPi + H+  (cytosol)
   Genes: aba:Acid345_2395 or lfs:HFV01_24045 or sulr:B649_05835 or afla:FHG64_03380 or rga:RGR602_CH00817 or beba:BWI17_07395 or lep:Lepto7376_4199 or len:LEP3755_10520 or mic:Mic7113_1153 or ter:Tery_3412 or dpr:Despr_0723 or fre:Franean1_6440 or dsf:UWK_00157 or arp:NIES39_E02730 or atm:ANT_23640 or fri:FraEuI1c_6737

57. Adenosine 3',5'-Phosphate 5'-Nucleotidohydrolase, Nucleus, EC 3.1.4.17, 3.1.4.53
   H2O + cAMP → AMP + H+  (cytosol)
   Genes: pgq:FK545_17800 or pgq:FK545_05380 or nue:C5F50_10240 or ccoh:SAMEA4530647_0482

58. Guanylate Cyclase, Nucleus, EC 4.6.1.1, 4.6.1.2
   GTP → cGMP + PPi + H+  (cytosol)
   Genes: aba:Acid345_2395 or lfs:HFV01_24045 or sulr:B649_05835 or afla:FHG64_03380 or rga:RGR602_CH00817 or beba:BWI17_07395 or lep:Lepto7376_4199 or len:LEP3755_10520 or mic:Mic7113_1153 or ter:Tery_3412 or dpr:Despr_0723 or fre:Franean1_6440 or dsf:UWK_00157 or arp:NIES39_E02730 or atm:ANT_23640 or fri:FraEuI1c_6737

59. GTP diphosphohydrolase (diphosphate-forming), EC 3.6.1.19, 3.6.1.8
   H2O + GTP → PPi + 2 H+ + GMP  (cytosol)
   Genes: theu:HPC62_06350 or pgq:FK545_15225 or gct:GC56T3_0826

60. 1-(5'-Phosphoribosyl)-5-Amino-4-Imidazolecarboxamide:Pyrophosphate Phosphoribosyltransferase, EC 2.4.2.7
   5-Amino-4-imidazolecarboxyamide + PRPP → AICAR + PPi + H+  (cytosol)
   Genes: pgq:FK545_15565 or syf:Synpcc7942_2454

61. Adp-Ribose Pyrophosphatase, EC 3.6.1.-, 3.6.1.13, 3.6.1.21
   ADPribose + H2O → AMP + 2 H+ + ribose-5-phosphate  (cytosol)
   Genes: pgq:FK545_19525 or abut:Ami103574_05810 or roc:HF520_09490

62. Adenylokinase, EC 2.7.4.3
   ATP + AMP + H+ ⇌ 2 ADP  (cytosol)
   Genes: pgq:FK545_08085

63. 5-carboxyamino-1-(5-phospho-D-ribosyl)imidazole carboxymutase, EC 5.4.99.18
   5'-Phosphoribosyl-4-carboxy-5-aminoimidazole → 5-phosphoribosyl-5-carboxyaminoimidazole + H+  (cytosol)
   Genes: pgq:FK545_12655

64. Gtp Diphosphokinase, EC 2.7.6.5
   ATP + GTP ⇌ Guanosine 5'-triphosphate,3'-diphosphate + AMP + 2 H+  (cytosol)
   Genes: pgq:FK545_01220 or pana:BBH88_13745

65. Guanosine-5'-Triphosphate,3'-Diphosphate Pyrophosphatase, EC 3.6.1.11, 3.6.1.40
   H2O + Guanosine 5'-triphosphate,3'-diphosphate → Phosphate + H+ + Guanosine 3',5'-bis(diphosphate)  (cytosol)
   Genes: pgq:FK545_07460 or tav:G4V39_10830

66. Guanosine-3',5'-bis(diphosphate) 3'-pyrophosphohydrolase, EC 3.1.7.2
   Guanosine 3',5'-bis(diphosphate) + H2O → PPi + GDP  (cytosol)
   Genes: pana:BBH88_13745 or beo:BEH_10565

67. APS:ATP adenylyltransferase, EC 2.7.7.53
   ATP + APS → Sulfate + H+ + AppppA  (cytosol)
   Genes: mdu:MDUV_43190

68. Bis(5'-Nucleosyl)-Tetraphosphatase (Symmetrical), EC 3.6.1.41
   AppppA + H2O ⇌ 2 ADP  (cytosol)
   Genes: oih:OB1223 or ifl:C1H71_06545 or bli:BL05112

69. P1,P4-Bis(5'-Adenosyl)-Tetraphosphate Adenylohydrolase, EC 3.6.1.17, 3.6.1.61
   H2O + AppppA ⇌ ATP + AMP + H+  (cytosol)
   Genes: thc:TCCBUS3UF1_21630 or msv:Mesil_0927 or ccai:NAS2_1117 or lle:AYR59_03315

70. ADP:ATP adenylyltransferase, EC 2.7.7.53
   ATP + ADP → Phosphate + H+ + AppppA  (cytosol)
   Genes: mdu:MDUV_43190

71. Phosphoribosylaminoimidazole-Succinocarboxamide Synthetase, EC 6.3.2.6
   ATP + L-Aspartate + 5'-Phosphoribosyl-4-carboxy-5-aminoimidazole → SAICAR + ADP + Phosphate + 2 H+  (cytosol)
   Genes: play:DNR44_016050

72. P1,P4-Bis(5'-nucleosyl)-tetraphosphate nucleotidohydrolase, EC 3.6.1.17
   XppppX + H2O → H+ + XMP + XTP  (cytosol)
   Genes: ccai:NAS2_1117 or lle:AYR59_03315

73. XTP pyrophosphohydrolase, EC 3.6.1.-, 3.6.1.19, 3.6.1.66
   XTP + H2O → PPi + 2 H+ + XMP  (cytosol)
   Genes: theu:HPC62_06350 or pgq:FK545_15225 or gct:GC56T3_0826

74. Bis(5'-Nucleosyl)-Tetraphosphatase (Asymmetrical), EC 3.6.1.17
   GppppG + H2O → GTP + H+ + GMP  (cytosol)
   Genes: ccai:NAS2_1117 or lle:AYR59_03315

75. 2',3'-Cyclic GMP 3'-nucleotidohydrolase, EC 3.1.4.16
   2',3'-Cyclic GMP + H2O ⇌ Gp + H+  (cytosol)
   Genes: pgq:FK545_02885 or bcir:C2I06_22655

76. 3'-nucleotidase (GMP), EC 3.1.3.6
   H2O + Gp → Phosphate + Guanosine  (cytosol)
   Genes: pgq:FK545_02885 or bcir:C2I06_22655

77. 2',3'-Cyclic AMP 3'-nucleotidohydrolase, EC 3.1.4.16
   2',3'-Cyclic AMP + H2O ⇌ 3'-AMP + H+  (cytosol)
   Genes: pgq:FK545_02885 or bcir:C2I06_22655

78. 3'-Adenosine monophosphate phosphohydrolase, EC 3.1.3.6
   H2O + 3'-AMP → Phosphate + Adenosine  (cytosol)
   Genes: pgq:FK545_02885 or bcir:C2I06_22655

79. Glutamine Ribosylpyrophosphate 5-Phosphate Amidotransferase, EC 2.4.2.14
   H2O + L-Glutamine + PRPP → PPi + L-Glutamate + H+ + 5-Phosphoribosylamine  (cytosol)
   Genes: pgq:FK545_12690 or abi:Aboo_1389

80. Phosphoribosylglycinamide Synthetase, EC 6.3.4.13
   5-Phosphoribosylamine + ATP + Glycine → ADP + Phosphate + H+ + GAR  (cytosol)
   Genes: pgq:FK545_12710

81. ATP:IDP phosphotransferase, EC 2.7.4.6
   ATP + IDP ⇌ ADP + ITP  (cytosol)
   Genes: pgq:FK545_19305

82. Inosine 5'-triphosphate pyrophosphohydrolase, EC 3.6.1.-, 3.6.1.19, 3.6.1.8
   ITP + H2O → PPi + 2 H+ + IMP  (cytosol)
   Genes: theu:HPC62_06350 or pgq:FK545_15225 or gct:GC56T3_0826

83. ATP:ADP phosphatransferase
   →
   Genes: pgq:FK545_19305 Closed in the default model.

84. Gdp Phosphotransferase, EC 2.7.4.6
   ATP + GDP ⇌ ADP + GTP  (cytosol)
   Genes: pgq:FK545_19305

85. Atp:Didp Phosphotransferase, EC 2.7.4.6
   dIDP + ATP ⇌ dITP + ADP  (cytosol)
   Genes: pgq:FK545_19305

86. 2'-Deoxyinosine-5'-triphosphate pyrophosphohydrolase, EC 3.6.1.-, 3.6.1.19
   dITP + H2O → dIMP + PPi + 2 H+  (cytosol)
   Genes: theu:HPC62_06350 or pgq:FK545_15225 or gct:GC56T3_0826

87. Urate,Nadh:Oxygen Oxidoreductase (5-Hydroxyisourate Forming), EC 1.14.13.113
   Urate + NADH + O2 + H+ → 5-Hydroxyisourate + H2O + NAD  (cytosol)
   Genes: kgy:EHF36_08190

Genes: bpro:PMF13cell1_05378, kbs:EPA93_31380, play:DNR44_016025, pgq:FK545_06495, pln:Plano_0946, pana:BBH88_07145, bih:BIP78_1623, ppol:X809_07520, balt:CFN77_04650, bana:BARAN1_0251, caqu:CAQU_08040, bcir:C2I06_22655, mmk:MU9_2561, fer:FNB15_04195, bcee:V568_102001, bob:GN304_01215, gur:Gura_3828, pmob:HG718_01310, azl:AZL_009320, oce:GU3_10810, rpe:RPE_1761, pgq:FK545_00410, phc:BBI08_02255, pana:BBH88_10545, aaxa:NCTC10138_00241, plx:CW734_16130, plut:EI981_02070, ton:TON_0835, cohn:KCTCHS21_35980, gps:C427_1952, tpep:A0127_10090, cmq:B840_02390, gms:SOIL9_02260, play:DNR44_004585, ccb:Clocel_1523, acl:ACL_1132, coh:EAV92_14570, pgq:FK545_12700, pgq:FK545_02415, pana:BBH88_08200, pgq:FK545_04505, mol:YLM1_0624, sgq:SGLAD_v1c08870, adp:NCTC12871_00118, cag:Cagg_3391, pgq:FK545_07360, nso:NIASO_18335, scs:Sta7437_0942, aba:Acid345_2395, lfs:HFV01_24045, sulr:B649_05835, afla:FHG64_03380, rga:RGR602_CH00817, beba:BWI17_07395, lep:Lepto7376_4199, len:LEP3755_10520, mic:Mic7113_1153, ter:Tery_3412, dpr:Despr_0723, fre:Franean1_6440, dsf:UWK_00157, arp:NIES39_E02730, atm:ANT_23640, fri:FraEuI1c_6737, theu:HPC62_06350, pgq:FK545_15225, gct:GC56T3_0826, pgq:FK545_15565, pgq:FK545_07645, syf:Synpcc7942_2454, pgq:FK545_08995, gli:GLN3_01135, oih:OB1223, ifl:C1H71_06545, bli:BL05112, pbf:CFX0092_A0879, pfae:AJGP001_00100, thc:TCCBUS3UF1_21630, msv:Mesil_0927, ccai:NAS2_1117, lle:AYR59_03315, taci:TDSAC_1210, hco:LOKO_01542, pgq:FK545_19525, abut:Ami103574_05810, roc:HF520_09490, pgq:FK545_08085, pgq:FK545_06365, pln:Plano_1342, pdg:BCM40_00760, mkr:MKOR_38700, pgq:FK545_12710, pgq:FK545_05550, amih:CO731_00207, pgq:FK545_12655, pln:Plano_0726, pgq:FK545_01220, pana:BBH88_13745, pgq:FK545_17800, pgq:FK545_05380, nue:C5F50_10240, ccoh:SAMEA4530647_0482, mdu:MDUV_43190, play:DNR44_016050, beo:BEH_10565, pfae:AJGP001_04605, pgq:FK545_07460, tav:G4V39_10830, pgq:FK545_02885, pgq:FK545_12690, abi:Aboo_1389, pgq:FK545_12720, pana:BBH88_16895, pgq:FK545_07185, pln:Plano_0740, pgq:FK545_18845, paej:H70737_03175, ppla:BBI15_10215, play:DNR44_003570, pgq:FK545_19305, kgy:EHF36_08190, pdg:BCM40_11965

Subsystem: Purine metabolism